One subsystem of Model Exported from COBRA Toolbox (hongzhonglu/yeast_GEM_multi_omics_analysis), a genome-scale metabolic model of Saccharomyces cerevisiae S288C: 22 reactions and 38 genes.

1. mitochondrial alcohol dehydrogenase
   acetaldehyde + H+ + NADH -> ethanol + NAD  (cytoplasm)
   Genes: ADH4 or ADH3

2. D-fructose 1-phosphate D-glyceraldehyde-3-phosphate-lyase
   D-fructose 1-phosphate <-> D-glyceraldehyde + dihydroxyacetone phosphate  (cytoplasm)
   Genes: FBA1

3. fructose-bisphosphate aldolase
   D-fructose 1,6-bisphosphate <-> dihydroxyacetone phosphate + glyceraldehyde 3-phosphate  (cytoplasm)
   Genes: FBA1

4. sedoheptulose 1,7-bisphosphate D-glyceraldehyde-3-phosphate-lyase
   sedoheptulose 1,7-bisphosphate <-> D-erythrose 4-phosphate + dihydroxyacetone phosphate  (cytoplasm)
   Genes: FBA1

5. triose-phosphate isomerase
   dihydroxyacetone phosphate <-> glyceraldehyde 3-phosphate  (cytoplasm)
   Genes: TPI1

6. glyceraldehyde-3-phosphate dehydrogenase
   glyceraldehyde 3-phosphate + NAD + phosphate <-> 1,3-bisphospho-D-glycerate + H+ + NADH  (cytoplasm)
   Genes: TDH3 or TDH1 or TDH2

7. diphosphoglyceromutase
   1,3-bisphospho-D-glycerate <-> 2,3-bisphospho-D-glyceric acid + H+  (cytoplasm)
   Genes: GPM1

8. phosphoglycerate kinase
   1,3-bisphospho-D-glycerate + ADP <-> 3-phosphonato-D-glycerate(3-) + ATP  (cytoplasm)
   Genes: PGK1

9. phosphoglycerate mutase
   3-phosphonato-D-glycerate(3-) <-> 2-phospho-D-glyceric acid  (cytoplasm)
   Genes: YOR283W or GPM1

10. enolase
   2-phospho-D-glyceric acid <-> H2O + phosphoenolpyruvate  (cytoplasm)
   Genes: ERR2 or ENO1 or ENO2 or ERR3 or ERR1

11. pyruvate kinase
   ADP + H+ + phosphoenolpyruvate -> ATP + pyruvate  (cytoplasm)
   Genes: CDC19 or PYK2

12. pyruvate decarboxylase
   H+ + pyruvate -> acetaldehyde + carbon dioxide  (cytoplasm)
   Genes: PDC6 or PDC1 or PDC5

13. aldehyde dehydrogenase (acetaldehyde, NADP)
   acetaldehyde + H2O + NADP(+) -> acetate + 2 H+ + NADPH  (cytoplasm)
   Genes: ALD6

14. pyruvate decarboxylase (acetoin-forming)
   acetaldehyde + H+ + pyruvate -> (R)-acetoin + carbon dioxide  (cytoplasm)
   Genes: PDC6 or PDC1 or PDC5

15. alcohol dehydrogenase, (acetaldehyde to ethanol)
   acetaldehyde + H+ + NADH -> ethanol + NAD  (cytoplasm)
   Genes: ADH5 or ADH1

16. alcohol dehydrogenase (ethanol to acetaldehyde)
   ethanol + NAD -> acetaldehyde + H+ + NADH  (cytoplasm)
   Genes: ADH2

17. hexokinase (D-glucose:ATP)
   ATP + D-glucose -> ADP + D-glucose 6-phosphate + H+  (cytoplasm)
   Genes: NGK1 or GLK1 or HXK1 or HXK2 or EMI2

18. glucose-6-phosphate isomerase
   D-glucose 6-phosphate <-> D-fructose 6-phosphate  (cytoplasm)
   Genes: PGI1
   Note: alternative MetaNetX ID MNXR130328 (PR #220)

19. phosphofructokinase
   ATP + D-fructose 6-phosphate -> ADP + D-fructose 1,6-bisphosphate + H+  (cytoplasm)
   Genes: PFK1 and PFK2

20. pyruvate dehydrogenase
   coenzyme A + NAD + pyruvate -> acetyl-CoA + carbon dioxide + NADH  (cytoplasm)
   Genes: PDB1 and PDA1 and LPD1 and PDX1 and LAT1

21. phosphofructokinase (s7p)
   ATP + sedoheptulose 7-phosphate -> ADP + H+ + sedoheptulose 1,7-bisphosphate  (cytoplasm)
   Genes: PFK1 and PFK2

22. sedoheptulose bisphosphatase
   H2O + sedoheptulose 1,7-bisphosphate -> phosphate + sedoheptulose 7-phosphate  (cytoplasm)
   Genes: SHB17
   Note: model.S(610,855) curated (PR #222)

Genes: ADH2, ADH4, ADH3, ALD6, FBA1, GPM1, ERR2, ENO1, ENO2, ERR3, ERR1, PGI1, TDH3, TDH1, TDH2, NGK1, GLK1, HXK1, HXK2, EMI2, PFK1, PFK2, PGK1, YOR283W, PDC6, PDC1, PDC5, PDB1, PDA1, LPD1, PDX1, LAT1, CDC19, PYK2, TPI1, ADH5, ADH1, SHB17

Subsystem: Glycolysis / gluconeogenesis